# De Novo Triacylglycerol Biosynthesis TG(i-22:0/13:0/20:0) (PW150459)

Organism: Mus musculus
Category: Metabolic
Propagated by homology from PW042550

## Description
A triglyceride (TG, triacylglycerol, TAG, or triacylglyceride) is an ester derived from glycerol and three fatty acids. Triglycerides are the main constituents of body fat in humans and other animals, as well as vegetable fat. They are also present in the blood to enable the bidirectional transference of adipose fat and blood glucose from the liver, and are a major component of human skin oils. (Wikipedia) De novo biosynthesis of triglycerides is also known as the phosphatidic acid pathway, and it is mainly associated with the liver and adipose tissue. All membrane-localized enzymes are coloured dark green in the image. First, dihydroxyacetone phosphate (or glycerone phosphate) from glycolysis is used by the cytosolic enzyme glycerol-3-phosphate dehydrogenase [NAD(+)] to synthesize sn-glycerol 3-phosphate. Second, the mitochondrial outer membrane enzyme glycerol-3-phosphate acyltransferase esterifies an acyl-group to the sn-1 position of sn-glycerol 3-phosphate to form 1-acyl-sn-glycerol 3-phosphate (lysophosphatidic acid or LPA). The next three steps are localized to the endoplasmic reticulum membrane. The enzyme 1-acyl-sn-glycerol-3-phosphate acyltransferase converts LPA into phosphatidic acid (1,2-diacyl-sn-glycerol 3-phosphate) by esterifying an acyl-group to the sn-2 position of the glycerol backbone. Next, magnesium-dependent phosphatidate phosphatase catalyzes the conversion of phosphatidic acid into diacylglycerol. Last, the enzyme diacylglycerol O-acyltransferase synthesizes triacylglycerol from diacylglycerol and a fatty acyl-CoA.

## Reactions among these elements
1. Dihydroxyacetone phosphate + NADH => Glycerol 3-phosphate + NAD; enzyme: Glycerol-3-phosphate dehydrogenase [NAD(+)], cytoplasmic (Gpd1)
2. Isodocosanoyl-CoA + Glycerol 3-phosphate => Coenzyme A + LysoPA(i-22:0/0:0); enzyme: Glycerol-3-phosphate acyltransferase (Gpam)
3. LysoPA(i-22:0/0:0) + Tridecanoyl-CoA => Coenzyme A + PA(i-22:0/13:0); enzyme: 1-Acyl-sn-glycerol-3-phosphate acyltransferase (Agpat2)
4. PA(i-22:0/13:0) + Water => DG(i-22:0/13:0/0:0) + Phosphate; enzyme: Phosphatidate phosphatase (Lpin1)
5. DG(i-22:0/13:0/0:0) + Eicosanoyl-CoA => TG(i-22:0/13:0/20:0) + Coenzyme A; enzyme: Diacylglycerol O-acyltransferase

## Proteins
Glycerol-3-phosphate dehydrogenase [NAD(+)], cytoplasmic (Gpd1, P13707)

## Metabolites
Coenzyme A; DG(i-22:0/13:0/0:0); Dihydroxyacetone phosphate; Eicosanoyl-CoA; Glycerol 3-phosphate; Hydrogen Ion; Isodocosanoyl-CoA; LysoPA(i-22:0/0:0); NAD; NADH; PA(i-22:0/13:0); Phosphate; TG(i-22:0/13:0/20:0); Tridecanoyl-CoA; Water